S1SBMLmodel (Benjamin-Reyes-S/MitoCore-curation-workflow): Arginine degradation
Organism: Homo sapiens
13 reactions and 14 genes.

- H [mitochondrion] + L-Arginine [mitochondrion] + 0.00514198 prot_pool pseudometabolite for unmeasured proteins [autoPACMEN] -> CO2 [mitochondrion] + Agmatine [mitochondrion]. ARGDCm L-Arginine --> Agmatine + CO2 (EC 4.1.1.19), encoded by AZIN2.
- H2O [mitochondrion] + Agmatine [mitochondrion] + 0.000149444 prot_pool pseudometabolite for unmeasured proteins [autoPACMEN] -> Putrescine [mitochondrion] + Urea [mitochondrion]. AGMTm Agmatine + H2O --> Putrescine + Urea (EC 3.5.3.11, 3.5.3.1), encoded by AGMAT.
- Acetyl-CoA [mitochondrion] + Putrescine [mitochondrion] + 0.00870128 prot_pool pseudometabolite for unmeasured proteins [autoPACMEN] -> H [mitochondrion] + CoA [mitochondrion] + N-Acetylputrescine [mitochondrion]. PTRCAT1m MitoCore Acetyl-CoA + Putrescine --> CoA + N-Acetylputrescine (EC 2.3.1.57), encoded by SAT2 or SAT1.
- H2O [mitochondrion] + Oxygen [mitochondrion] + N-Acetylputrescine [mitochondrion] + 0.0202373 prot_pool pseudometabolite for unmeasured proteins [autoPACMEN] -> Hydrogen peroxide [mitochondrion] + Ammonia [mitochondrion] + N4-Acetylaminobutanal [mitochondrion] + arm reaction metabolite for splitting of APRTO2m_MitoCore [sMOMENT]. APRTO2m MitoCore N-Acetylputrescine + H2O + Oxygen --> N4-Acetylaminobutanal + Ammonia + Hydrogen peroxide (EC 1.4.3.4), encoded by AOC1 or AOC3 or AOC2.
- H2O [mitochondrion] + NAD [mitochondrion] + N4-Acetylaminobutanal [mitochondrion] + 0.00368503 prot_pool pseudometabolite for unmeasured proteins [autoPACMEN] -> 2 H [mitochondrion] + NADH [mitochondrion] + 4-Acetamidobutanoate [mitochondrion] + arm reaction metabolite for splitting of NABTNOm [sMOMENT]. NABTNOm N4-Acetylaminobutanal + NAD+ + H2O --> 4-Acetamidobutanoate + NADH + H+ (EC 1.2.1.3), encoded by ALDH2.
- H2O + 4-Acetamidobutanoate -> 4-Aminobutanoate + Acetate in the mitochondrion. 4aabutn MitoCore 4-Acetamidobutanoate + H2O --> 4-Aminobutanoate + Acetate (EC 3.5.1.63), encoded by unknown gene.
- H2O [mitochondrion] + NAD [mitochondrion] + N4-Acetylaminobutanal [mitochondrion] + 6.53595e-05 Pseudo-metabolite of protein ENSG00000137124 [sMOMENT] + 0.00374176 prot_pool pseudometabolite for unmeasured proteins [autoPACMEN] -> 2 H [mitochondrion] + NADH [mitochondrion] + 4-Acetamidobutanoate [mitochondrion] + arm reaction metabolite for splitting of NABTNOm [sMOMENT]. NABTNOm N4-Acetylaminobutanal + NAD+ + H2O --> 4-Acetamidobutanoate + NADH + H+ (EC 1.2.1.3), encoded by ALDH1B1.
- H2O [mitochondrion] + NAD [mitochondrion] + N4-Acetylaminobutanal [mitochondrion] + 6.53595e-05 Pseudo-metabolite of protein ENSG00000072210 [sMOMENT] + 0.00358484 prot_pool pseudometabolite for unmeasured proteins [autoPACMEN] -> 2 H [mitochondrion] + NADH [mitochondrion] + 4-Acetamidobutanoate [mitochondrion] + arm reaction metabolite for splitting of NABTNOm [sMOMENT]. NABTNOm N4-Acetylaminobutanal + NAD+ + H2O --> 4-Acetamidobutanoate + NADH + H+ (EC 1.2.1.3), encoded by ALDH3A2.
- H2O [mitochondrion] + NAD [mitochondrion] + N4-Acetylaminobutanal [mitochondrion] + 6.53595e-05 Pseudo-metabolite of protein ENSG00000164904 [sMOMENT] + 0.00382268 prot_pool pseudometabolite for unmeasured proteins [autoPACMEN] -> 2 H [mitochondrion] + NADH [mitochondrion] + 4-Acetamidobutanoate [mitochondrion] + arm reaction metabolite for splitting of NABTNOm [sMOMENT]. NABTNOm N4-Acetylaminobutanal + NAD+ + H2O --> 4-Acetamidobutanoate + NADH + H+ (EC 1.2.1.3), encoded by ALDH7A1.
- H2O [mitochondrion] + NAD [mitochondrion] + N4-Acetylaminobutanal [mitochondrion] + 6.53595e-05 Pseudo-metabolite of protein ENSG00000143149 [sMOMENT] + 0.00351647 prot_pool pseudometabolite for unmeasured proteins [autoPACMEN] -> 2 H [mitochondrion] + NADH [mitochondrion] + 4-Acetamidobutanoate [mitochondrion] + arm reaction metabolite for splitting of NABTNOm [sMOMENT]. NABTNOm N4-Acetylaminobutanal + NAD+ + H2O --> 4-Acetamidobutanoate + NADH + H+ (EC 1.2.1.3), encoded by ALDH9A1.
- H2O [mitochondrion] + Oxygen [mitochondrion] + N-Acetylputrescine [mitochondrion] + 0.000241861 Pseudo-metabolite of protein ENSG00000069535 [sMOMENT] + 0.0142125 prot_pool pseudometabolite for unmeasured proteins [autoPACMEN] -> Hydrogen peroxide [mitochondrion] + Ammonia [mitochondrion] + N4-Acetylaminobutanal [mitochondrion] + arm reaction metabolite for splitting of APRTO2m_MitoCore [sMOMENT]. APRTO2m MitoCore N-Acetylputrescine + H2O + Oxygen --> N4-Acetylaminobutanal + Ammonia + Hydrogen peroxide (EC 1.4.3.4), encoded by MAOB.
- H2O [mitochondrion] + Oxygen [mitochondrion] + N-Acetylputrescine [mitochondrion] + 0.000241861 Pseudo-metabolite of protein ENSG00000189221 [sMOMENT] + 0.0144348 prot_pool pseudometabolite for unmeasured proteins [autoPACMEN] -> Hydrogen peroxide [mitochondrion] + Ammonia [mitochondrion] + N4-Acetylaminobutanal [mitochondrion] + arm reaction metabolite for splitting of APRTO2m_MitoCore [sMOMENT]. APRTO2m MitoCore N-Acetylputrescine + H2O + Oxygen --> N4-Acetylaminobutanal + Ammonia + Hydrogen peroxide (EC 1.4.3.4), encoded by MAOA.
- Putrescine [mitochondrion] + Urea [mitochondrion] + 0.000149444 prot_pool pseudometabolite for unmeasured proteins [autoPACMEN] -> H2O [mitochondrion] + Agmatine [mitochondrion]. AGMTm Agmatine + H2O --> Putrescine + Urea (EC 3.5.3.11, 3.5.3.1), encoded by AGMAT.

Genes: AZIN2, SAT2, SAT1, AOC1, AOC3, AOC2, MAOB, MAOA, ALDH2, ALDH1B1, ALDH3A2, ALDH7A1, ALDH9A1, AGMAT